A KEGG organism pathway
Organism: Pseudomonas chlororaphis PA23 (Prokaryotes > Bacteria > other Gammaproteobacteria > Pseudomonas)
Projected from a reference pathway through KEGG orthologs, so not all of it need apply to this organism.

Reaction sequence 1
(1) Benzoate => (1R,6S)-1,6-Dihydroxycyclohexa-2,4-diene-1-carboxylate. Benzoate + NADH + H+ + Oxygen <=> (1R,6S)-1,6-Dihydroxycyclohexa-2,4-diene-1-carboxylate + NAD+ (R05621, EC 1.14.12.10). Catalysed by benzoate/toluate 1,2-dioxygenase subunit alpha: EY04_20410; benzoate/toluate 1,2-dioxygenase subunit beta: EY04_20405; benzoate/toluate 1,2-dioxygenase reductase component: EY04_20400.
(2) (1R,6S)-1,6-Dihydroxycyclohexa-2,4-diene-1-carboxylate => Catechol. (1R,6S)-1,6-Dihydroxycyclohexa-2,4-diene-1-carboxylate + NAD+ <=> Catechol + NADH + CO2 + H+ (R00813, EC 1.3.1.25). Catalysed by dihydroxycyclohexadiene carboxylate dehydrogenase: benD (EY04_20395).
(3) New starting compound: Toluate => cis-1,2-Dihydroxy-4-methylcyclohexa-3,5-diene-1-carboxylate. Toluate + Oxygen + NADH + H+ <=> cis-1,2-Dihydroxy-4-methylcyclohexa-3,5-diene-1-carboxylate + NAD+ (R05290, EC 1.14.12.-). Catalysed by benzoate/toluate 1,2-dioxygenase subunit alpha: EY04_20410; benzoate/toluate 1,2-dioxygenase subunit beta: EY04_20405; benzoate/toluate 1,2-dioxygenase reductase component: EY04_20400.
(4) cis-1,2-Dihydroxy-4-methylcyclohexa-3,5-diene-1-carboxylate => 4-Methylcatechol. cis-1,2-Dihydroxy-4-methylcyclohexa-3,5-diene-1-carboxylate + NAD+ <=> 4-Methylcatechol + CO2 + NADH + H+ (R05292, EC 1.3.1.67). Catalysed by dihydroxycyclohexadiene carboxylate dehydrogenase: benD.
(5) New starting compound: o-Toluate => 1,2-Dihydroxy-6-methylcyclohexa-3,5-dienecarboxylate. o-Toluate + Oxygen + NADH + H+ <=> 1,2-Dihydroxy-6-methylcyclohexa-3,5-dienecarboxylate + NAD+ (R05428, EC 1.14.12.-). Catalysed by benzoate/toluate 1,2-dioxygenase subunit alpha: EY04_20410; benzoate/toluate 1,2-dioxygenase subunit beta: EY04_20405; benzoate/toluate 1,2-dioxygenase reductase component: EY04_20400.
(6) 1,2-Dihydroxy-6-methylcyclohexa-3,5-dienecarboxylate => 2,3-Dihydroxytoluene. 1,2-Dihydroxy-6-methylcyclohexa-3,5-dienecarboxylate + NAD+ <=> 2,3-Dihydroxytoluene + NADH + CO2 + H+ (R05314, EC 1.3.1.68). Catalysed by dihydroxycyclohexadiene carboxylate dehydrogenase: benD.
(7) New starting compound: m-Methylbenzoate => 1,6-Dihydroxy-5-methylcyclohexa-2,4-dienecarboxylate. m-Methylbenzoate + NADH + Oxygen + H+ <=> 1,6-Dihydroxy-5-methylcyclohexa-2,4-dienecarboxylate + NAD+ (R05665, EC 1.14.12.-). Catalysed by benzoate/toluate 1,2-dioxygenase subunit alpha: EY04_20410; benzoate/toluate 1,2-dioxygenase subunit beta: EY04_20405; benzoate/toluate 1,2-dioxygenase reductase component: EY04_20400.
(8) 1,6-Dihydroxy-5-methylcyclohexa-2,4-dienecarboxylate => 2,3-Dihydroxytoluene. 1,6-Dihydroxy-5-methylcyclohexa-2,4-dienecarboxylate + NAD+ <=> 2,3-Dihydroxytoluene + CO2 + NADH + H+ (R05309, EC 1.3.1.-). Catalysed by dihydroxycyclohexadiene carboxylate dehydrogenase: benD.

Reaction sequence 2
(1) 3,4-Dihydroxyphenylacetate => 2-Hydroxy-5-carboxymethylmuconate semialdehyde. 3,4-Dihydroxyphenylacetate + Oxygen <=> 2-Hydroxy-5-carboxymethylmuconate semialdehyde (R03303, EC 1.13.11.15). Catalysed by 3,4-dihydroxyphenylacetate 2,3-dioxygenase: EY04_16745.
(2) 2-Hydroxy-5-carboxymethylmuconate semialdehyde => 5-Carboxymethyl-2-hydroxymuconate. 2-Hydroxy-5-carboxymethylmuconate semialdehyde + NAD+ + H2O <=> 5-Carboxymethyl-2-hydroxymuconate + NADH + H+ (R04418, EC 1.2.1.60). Catalysed by 5-carboxymethyl-2-hydroxymuconic-semialdehyde dehydrogenase: EY04_16740.
(3) 5-Carboxymethyl-2-hydroxymuconate <=> 5-Carboxy-2-oxohept-3-enedioate (R04379, EC 5.3.3.10). Catalysed by 5-carboxymethyl-2-hydroxymuconate isomerase: EY04_06875, EY04_16750.
(4) 5-Carboxy-2-oxohept-3-enedioate => 2-Hydroxyhepta-2,4-dienedioate. 5-Carboxy-2-oxohept-3-enedioate <=> 2-Hydroxyhepta-2,4-dienedioate + CO2 (R04380, EC 4.1.1.68). Catalysed by 5-oxopent-3-ene-1,2,5-tricarboxylate decarboxylase / 2-hydroxyhepta-2,4-diene-1,7-dioate isomerase: EY04_16730, EY04_16735.
(5) 2-Hydroxyhepta-2,4-dienedioate => 2-Oxohept-3-enedioate. 2-Oxohept-3-enedioate <=> 2-Hydroxyhepta-2,4-dienedioate (R04134, EC 5.3.3.-). Catalysed by 5-oxopent-3-ene-1,2,5-tricarboxylate decarboxylase / 2-hydroxyhepta-2,4-diene-1,7-dioate isomerase: EY04_16730, EY04_16735.

Reaction sequence 3
(1) Catechol => cis,cis-Muconate. Catechol + Oxygen <=> cis,cis-Muconate (R00817, EC 1.13.11.1). Catalysed by catechol 1,2-dioxygenase: EY04_20420.
(2) cis,cis-Muconate <=> (S)-5-Oxo-2,5-dihydrofuran-2-acetate (R06989, EC 5.5.1.1). Catalysed by muconate cycloisomerase: EY04_20430.
(3) (S)-5-Oxo-2,5-dihydrofuran-2-acetate <=> 2-Oxo-2,3-dihydrofuran-5-acetate (R06990, EC 5.3.3.4). Catalysed by muconolactone D-isomerase: EY04_20425.
(4) 2-Oxo-2,3-dihydrofuran-5-acetate => 3-Oxoadipate. 2-Oxo-2,3-dihydrofuran-5-acetate + H2O <=> 3-Oxoadipate (R02991, EC 3.1.1.24). Catalysed by 3-oxoadipate enol-lactonase: EY04_06075, EY04_07170.

Further reactions
  2-Hydroxymuconate <=> gamma-Oxalocrotonate (R03966, EC 5.3.2.6). Catalysed by 4-oxalocrotonate tautomerase: EY04_18140, EY04_20360.
  4-Hydroxy-2-oxopentanoate => Pyruvate + Acetaldehyde. Acetaldehyde + Pyruvate <=> 4-Hydroxy-2-oxopentanoate (R00750, EC 4.1.3.39). Catalysed by 4-hydroxy 2-oxovalerate aldolase: EY04_28350.
  2-Hydroxy-5-methyl-cis,cis-muconate <=> 2-Oxo-5-methyl-cis-muconate (R05389, EC 5.3.2.6). Catalysed by 4-oxalocrotonate tautomerase: EY04_18140, EY04_20360.
  4-Methylcatechol => 3-Methyl-cis,cis-hexadienedioate. 4-Methylcatechol + Oxygen <=> 3-Methyl-cis,cis-hexadienedioate (R05299, EC 1.13.11.1). Catalysed by catechol 1,2-dioxygenase: EY04_20420.
  3-Methyl-cis,cis-hexadienedioate <=> 3-Methylmuconolactone (R09229, EC 5.5.1.1). Catalysed by muconate cycloisomerase: EY04_20430.
  Toluate => cis-1,2-Dihydroxy-4-methylcyclohexa-3,5-diene-1-carboxylate. Toluate + Oxygen + NADPH + H+ <=> cis-1,2-Dihydroxy-4-methylcyclohexa-3,5-diene-1-carboxylate + NADP+ (R05291, EC 1.14.12.-). Catalysed by benzoate/toluate 1,2-dioxygenase subunit alpha: EY04_20410; benzoate/toluate 1,2-dioxygenase subunit beta: EY04_20405; benzoate/toluate 1,2-dioxygenase reductase component: EY04_20400.
  cis-1,2-Dihydroxy-4-methylcyclohexa-3,5-diene-1-carboxylate => 4-Methylcatechol. cis-1,2-Dihydroxy-4-methylcyclohexa-3,5-diene-1-carboxylate + NADP+ <=> 4-Methylcatechol + CO2 + NADPH + H+ (R05293, EC 1.3.1.67). Catalysed by dihydroxycyclohexadiene carboxylate dehydrogenase: benD.
  3,4-Dihydroxybenzoate => 3-Carboxy-cis,cis-muconate. 3,4-Dihydroxybenzoate + Oxygen <=> 3-Carboxy-cis,cis-muconate (R01631, EC 1.13.11.3). Catalysed by protocatechuate 3,4-dioxygenase, alpha subunit: EY04_06060, EY04_27350; protocatechuate 3,4-dioxygenase, beta subunit: EY04_06055, EY04_27355.
  3-Carboxy-cis,cis-muconate => 2-Carboxy-2,5-dihydro-5-oxofuran-2-acetate. 2-Carboxy-2,5-dihydro-5-oxofuran-2-acetate <=> 3-Carboxy-cis,cis-muconate (R03307, EC 5.5.1.2). Catalysed by 3-carboxy-cis,cis-muconate cycloisomerase: EY04_06070.
  2-Carboxy-2,5-dihydro-5-oxofuran-2-acetate => 2-Oxo-2,3-dihydrofuran-5-acetate. 2-Carboxy-2,5-dihydro-5-oxofuran-2-acetate <=> 2-Oxo-2,3-dihydrofuran-5-acetate + CO2 (R03470, EC 4.1.1.44). Catalysed by 4-carboxymuconolactone decarboxylase: EY04_03860, EY04_06080, EY04_12310.
  4-Hydroxybenzoate => 3,4-Dihydroxybenzoate. 4-Hydroxybenzoate + Oxygen + NADPH + H+ <=> 3,4-Dihydroxybenzoate + NADP+ + H2O (R01298, EC 1.14.13.2). Catalysed by p-hydroxybenzoate 3-monooxygenase: EY04_24560.
  Benzoate => (1R,6S)-1,6-Dihydroxycyclohexa-2,4-diene-1-carboxylate. Benzoate + NADPH + H+ + Oxygen <=> (1R,6S)-1,6-Dihydroxycyclohexa-2,4-diene-1-carboxylate + NADP+ (R05622, EC 1.14.12.10). Catalysed by benzoate/toluate 1,2-dioxygenase subunit alpha: EY04_20410; benzoate/toluate 1,2-dioxygenase subunit beta: EY04_20405; benzoate/toluate 1,2-dioxygenase reductase component: EY04_20400.
  Phenol => 4-Hydroxybenzoate. 4-Hydroxybenzoate <=> Phenol + CO2 (R01238, EC 4.1.1.61). Catalysed by flavin prenyltransferase: EY04_28255.
  4-Hydroxyphenylacetate => 3,4-Dihydroxyphenylacetate. 4-Hydroxyphenylacetate + Oxygen + NADH + H+ <=> 3,4-Dihydroxyphenylacetate + NAD+ + H2O (R02698, EC 1.14.14.9). Catalysed by 4-hydroxyphenylacetate 3-monooxygenase: EY04_16655, EY04_26305; flavin reductase (NADH): EY04_16660.
  1-Hydroxymethylnaphthalene => 1-Naphthaldehyde. 1-Hydroxymethylnaphthalene + NAD+ <=> 1-Naphthaldehyde + NADH + H+ (R06917, EC 1.1.1.1). Catalysed by S-(hydroxymethyl)glutathione dehydrogenase / alcohol dehydrogenase: EY04_05335; alcohol dehydrogenase, propanol-preferring: EY04_14670; alcohol dehydrogenase: EY04_06280.
  (2-Naphthyl)methanol => 2-Naphthaldehyde. (2-Naphthyl)methanol + NAD+ <=> 2-Naphthaldehyde + NADH + H+ (R06927, EC 1.1.1.1). Catalysed by S-(hydroxymethyl)glutathione dehydrogenase / alcohol dehydrogenase: EY04_05335; alcohol dehydrogenase, propanol-preferring: EY04_14670; alcohol dehydrogenase: EY04_06280.
  2-Fluorobenzoate => 6-Fluorocyclohexadiene-cis,cis-1,2-diol-1-carboxylate. 2-Fluorobenzoate + NADH + H+ + Oxygen <=> 6-Fluorocyclohexadiene-cis,cis-1,2-diol-1-carboxylate + NAD+ (R08101, EC 1.14.12.10). Catalysed by benzoate/toluate 1,2-dioxygenase subunit alpha: EY04_20410; benzoate/toluate 1,2-dioxygenase subunit beta: EY04_20405; benzoate/toluate 1,2-dioxygenase reductase component: EY04_20400.
  3-Fluorobenzoate => 5-Fluorocyclohexadiene-cis,cis-1,2-diol-1-carboxylate. 3-Fluorobenzoate + NADH + H+ + Oxygen <=> 5-Fluorocyclohexadiene-cis,cis-1,2-diol-1-carboxylate + NAD+ (R08109, EC 1.14.12.10). Catalysed by benzoate/toluate 1,2-dioxygenase subunit alpha: EY04_20410; benzoate/toluate 1,2-dioxygenase subunit beta: EY04_20405; benzoate/toluate 1,2-dioxygenase reductase component: EY04_20400.
  5-Fluorocyclohexadiene-cis,cis-1,2-diol-1-carboxylate => 4-Fluorocatechol. 5-Fluorocyclohexadiene-cis,cis-1,2-diol-1-carboxylate + NAD+ <=> 4-Fluorocatechol + NADH + CO2 + H+ (R08112, EC 1.3.1.25). Catalysed by dihydroxycyclohexadiene carboxylate dehydrogenase: benD.
  4-Fluorobenzoate => 4-Fluorocyclohexadiene-cis,cis-1,2-diol-1-carboxylate. 4-Fluorobenzoate + NADH + H+ + Oxygen <=> 4-Fluorocyclohexadiene-cis,cis-1,2-diol-1-carboxylate + NAD+ (R08110, EC 1.14.12.10). Catalysed by benzoate/toluate 1,2-dioxygenase subunit alpha: EY04_20410; benzoate/toluate 1,2-dioxygenase subunit beta: EY04_20405; benzoate/toluate 1,2-dioxygenase reductase component: EY04_20400.
  4-Fluorocyclohexadiene-cis,cis-1,2-diol-1-carboxylate => 4-Fluorocatechol. 4-Fluorocyclohexadiene-cis,cis-1,2-diol-1-carboxylate + NAD+ <=> 4-Fluorocatechol + NADH + CO2 + H+ (R08113, EC 1.3.1.25). Catalysed by dihydroxycyclohexadiene carboxylate dehydrogenase: benD.

The pathway described above: Degradation of aromatic compounds - Pseudomonas chlororaphis PA23
KEGG pathway pch01220
Class: Pathway map

Microorganisms are known to be capable of degrading diverse chemical substances including man-made chemicals in the environment that are mostly aromatic compounds. This diagram illustrates combination patterns of reaction modules for biodegradation of aromatic compounds, consisting of three main types of ring dihydroxylation modules, followed by meta- or ortho-cleavage modules, together with an optional preprocessing module for converting methyl group to carboxyl group on the aromatic ring.

Modules complete in this genome
  Homoprotocatechuate degradation, homoprotocatechuate => 2-oxohept-3-enedioate (M00533)
  Benzoate degradation, benzoate => catechol / methylbenzoate => methylcatechol (M00551)
  Catechol ortho-cleavage, catechol => 3-oxoadipate (M00568)
